Valine, leucine and isoleucine degradation in Burkholderia gladioli
Subsystem of Burkholderia.gladioli_10_model (LanCong07/maize), a genome-scale metabolic model of Burkholderia gladioli. It holds 6 reactions and 1 gene.
The model file names no subsystems; reactions are grouped by the subsystem or pathway that their identifiers have in BiGG, VMH, KEGG or MetaCyc, so a group may be only a fragment of its pathway.

- Trans-2-Methylbut-2-enoyl-CoA + H2O -> (S)-3-Hydroxy-2-methylbutyryl-CoA in the cytosol. 2 Methylprop 2 enoyl CoA  2 Methylbut 2 enoyl CoA (EC 4.2.1.17), no gene assigned. Rhea 31119, 31120; KEGG R04204; MetaNetX MNXR97894.
- (S)-3-Hydroxy-2-methylbutyryl-CoA + NAD+ <-> 2-Methyl-3-acetoacetyl-CoA + H+ + NADH in the cytosol. 3 hydroxyacyl CoA dehydrogenase  2 Methylacetoacetyl CoA (EC 1.1.1.178, 1.1.1.35), no gene assigned. Rhea 13281, 13282; KEGG R04203; MetaNetX MNXR100550.
- 2-Methyl-3-acetoacetyl-CoA + CoA -> Acetyl-CoA + Propanoyl-CoA in the cytosol. 2-Methylacetyl-CoA thiolase (EC 2.3.1.16, 2.3.1.9), no gene assigned. Rhea 30719, 30720; KEGG R00927; MetaNetX MNXR95195.
- 3-Methylbut-2-enoyl-CoA + ATP + Bicarbonate -> 3-Methylglutaconyl-CoA + ADP + H+ + Phosphate in the cytosol. Methylcrotonoyl-CoA carboxylase (EC 6.4.1.4), encoded by bin1_SPAdes_re_assembly_contigs_fa_11. KEGG R04138; MetaNetX MNXR101411.
- 3-Methylglutaconyl-CoA + H2O <-> Hydroxymethylglutaryl CoA in the cytosol. Methylglutaconyl-CoA hydratase (EC 4.2.1.18), no gene assigned. MetaNetX MNXR101513.
- 4-Methyl-2-oxopentanoate + CoA + NAD+ <-> CO2 + Isovaleryl-CoA + NADH in the cytosol. 2-oxoisovalerate dehydrogenase (acylating; 4-methyl-2-oxopentaoate) (EC 1.2.1.25), no gene assigned. Rhea 25177, 25178; KEGG R01651; MetaNetX MNXR102172.